One subsystem of I46 (AGStecher/OMM12-Resource), a genome-scale metabolic model of [Clostridium] innocuum: 26 reactions and 2 genes.

1. 2,5-dioxopentanoate:NADP+ 5-oxidoreductase, EC 1.2.1.3, 1.1.1.70
   H2O + NADP + 2,5-Dioxopentanoate ⇌ 2 H+ + 2-Oxoglutarate + NADPH  (cytosol)
   Genes: QQR27115_1
   KEGG R00264; MetaNetX MNXR106443

2. Acetaldehyde:NAD+ oxidoreductase, EC 1.2.1.3, 1.1.1.70
   H2O + NAD + Acetaldehyde → 2 H+ + NADH + Acetate  (cytosol)
   Genes: QQR27115_1
   KEGG R00710; MetaNetX MNXR95749

3. 3-aminopropanal:NAD+ oxidoreductase, EC 1.2.1.3, 1.1.1.70
   2 H+ + NADH + beta-Alanine ⇌ H2O + NAD + 3-Aminopropanal  (cytosol)
   Genes: QQR27115_1
   KEGG R00904; MetaNetX MNXR95748

4. D-Glyceraldehyde:NAD+ oxidoreductase, EC 1.2.1.3, 1.1.1.70
   H2O + NAD + D-Glyceraldehyde → 2 H+ + NADH + Glycerate  (cytosol)
   Genes: QQR27115_1
   KEGG R01752; MetaNetX MNXR100310

5. 4-Aminobutyraldehyde:NAD+ oxidoreductase, EC 1.2.1.3, 1.1.1.70
   H2O + NADP + 4-Aminobutanal → 2 H+ + NADPH + GABA  (cytosol)
   Genes: QQR27115_1
   KEGG R01986; MetaNetX MNXR94991

6. Tryptamine:oxygen oxidoreductase(deaminating)(flavin-containing), EC 1.4.3.4, 1.4.3.9
   H2O + O2 + Tryptamine → H2O2 + NH3 + Indoleacetaldehyde  (cytosol)
   Genes: QQR24842_1
   KEGG R02173; MetaNetX MNXR104952

7. Indole-3-acetaldehyde:NAD+ oxidoreductase, EC 1.2.1.3, 1.1.1.70
   H2O + NAD + Indoleacetaldehyde ⇌ 2 H+ + NADH + Indoleacetate  (cytosol)
   Genes: QQR27115_1
   KEGG R02678; MetaNetX MNXR95744

8. 4-aminobutanal:NAD+ 1-oxidoreductase, EC 1.2.1.3, 1.1.1.70
   H2O + NAD + 4-Aminobutanal → 2 H+ + NADH + GABA  (cytosol)
   Genes: QQR27115_1
   KEGG R02549; MetaNetX MNXR95191

9. 2-Propyn-1-al:NAD+ oxidoreductase, EC 1.2.1.3, 1.1.1.70
   H2O + NAD + 2-Propyn-1-al ⇌ 2 H+ + NADH + Propynoate  (cytosol)
   Genes: QQR27115_1
   KEGG R02940; MetaNetX MNXR107839

10. D-Glucuronolactone:NAD+ oxidoreductase, EC 1.2.1.3, 1.1.1.70
   2 H2O + NAD + Glucurone → 3 H+ + NADH + D-Glucarate  (cytosol)
   Genes: QQR27115_1
   KEGG R02957; MetaNetX MNXR95753

11. 4-Trimethylammoniobutanal:NAD+ 1-oxidoreductase, EC 1.2.1.3, 1.1.1.70
   H2O + NAD + 4-Trimethylammoniobutanal ⇌ 2 H+ + NADH + gamma-butyrobetaine  (cytosol)
   Genes: QQR27115_1
   KEGG R03283; MetaNetX MNXR108074

12. 3,4-Dihydroxyphenylacetaldehyde:NAD+ oxidoreductase, EC 1.2.1.3, 1.1.1.70
   H2O + NAD + Protocatechuatealdehyde ⇌ 2 H+ + NADH + Homoprotocatechuate  (cytosol)
   Genes: QQR27115_1
   KEGG R03300; MetaNetX MNXR94831

13. (S)-Methylmalonate semialdehyde:NAD+ oxidoreductase, EC 1.2.1.3, 1.1.1.70
   H2O + NAD + 3-Oxo-2-methylpropanoate ⇌ 2 H+ + NADH + Methylmalonate  (cytosol)
   Genes: QQR27115_1

14. Imidazole acetaldehyde:NAD+ oxidoreductase, EC 1.2.1.3, 1.1.1.70
   H2O + NAD + Imidazole acetaldehyde ⇌ 2 H+ + NADH + 4-Imidazoleacetate  (cytosol)
   Genes: QQR27115_1
   KEGG R04065; MetaNetX MNXR95745

15. 3alpha,7alpha-Dihydroxy-5beta-cholestan-26-al:NAD+ oxidoreductase, EC 1.2.1.3, 1.1.1.70
   H2O + NAD + 3alpha,7alpha-Dihydroxy-5beta-cholestan-26-al ⇌ 2 H+ + NADH + 3alpha,7alpha-Dihydroxy-5beta-cholestanate  (cytosol)
   Genes: QQR27115_1
   KEGG R04506; MetaNetX MNXR108934

16. 3,4-Dihydroxymandelaldehyde:NAD+ oxidoreductase, EC 1.2.1.3, 1.1.1.70
   H2O + NAD + 3,4-Dihydroxymandelaldehyde ⇌ 2 H+ + NADH + Dihydroxymandelic acid  (cytosol)
   Genes: QQR27115_1
   KEGG R04882; MetaNetX MNXR109188

17. 3-Methoxy-4-hydroxyphenylglycolaldehyde:NAD+ oxidoreductase, EC 1.2.1.3, 1.1.1.70
   H2O + NAD + 3-Methoxy-4-hydroxyphenylglycolaldehyde ⇌ 2 H+ + NADH + Vanillylmandelic acid  (cytosol)
   Genes: QQR27115_1
   KEGG R04891; MetaNetX MNXR109196

18. 5-Hydroxyindoleacetaldehyde:NAD+ oxidoreductase, EC 1.2.1.3, 1.1.1.70
   H2O + NAD + 5-Hydroxyindoleacetaldehyde ⇌ 2 H+ + NADH + 5-Hydroxyindoleacetate  (cytosol)
   Genes: QQR27115_1
   KEGG R04903; MetaNetX MNXR109205

19. N4-Acetylaminobutanal:NAD+ oxidoreductase, EC 1.2.1.3, 1.1.1.70
   H2O + NAD + N4-Acetylaminobutanal ⇌ 2 H+ + NADH + 4-Acetamidobutanoate  (cytosol)
   Genes: QQR27115_1
   KEGG R05050; MetaNetX MNXR101805

20. Chloroacetaldehyde:NAD+ oxidoreductase, EC 1.2.1.3, 1.1.1.70
   H2O + NAD + 2-Chloroethanal ⇌ 2 H+ + NADH + Chloroacetic acid  (cytosol)
   Genes: QQR27115_1
   KEGG R05286; MetaNetX MNXR109457

21. Aldehyde:NAD+ oxidoreductase, EC 1.2.1.3, 1.1.1.70
   H2O + NAD + Perillaldehyde ⇌ 2 H+ + NADH + Perillic acid  (cytosol)
   Genes: QQR27115_1
   KEGG R06366; MetaNetX MNXR110183

22. 1-octanal dehydrogenase (NAD+), EC 1.2.1.3, 1.1.1.70
   H2O + NAD + octanal ⇌ 2 H+ + NADH + octanoate  (cytosol)
   Genes: QQR27115_1
   MetaNetX MNXR95760

23. fatty aldehyde dehydrogenase, EC 1.2.1.3, 1.1.1.70
   H2O + NAD + 1-Octanal ⇌ 2 H+ + NADH + octanoate  (cytosol)
   Genes: QQR27115_1

24. aldehyde dehydrogenase, putative / antiquitin, putative, EC 1.2.1.3, 1.1.1.70
   H2O + NADP + Acetaldehyde → 2 H+ + NADPH + Acetate  (cytosol)
   Genes: QQR27115_1

25. 3-Butyn-1-al:NAD+ oxidoreductase, EC 1.2.1.3, 1.1.1.70
   H2O + NAD + 3-Butyn-1-al ⇌ 2 H+ + NADH + 3-Butynoate  (cytosol)
   Genes: QQR27115_1

26. ALDEHYDE DEHYDROGENASE, EC 1.2.1.3, 1.1.1.70
   H2O + NAD + 2-Oxopropanal → 2 H+ + Pyruvate + NADH  (cytosol)
   Genes: QQR27115_1

Subsystem: histamine degradation